GFM_TBhypometabat3765_SEED_model (celawson87/reverseEcology): One carbon pool by folate
Organism: an organism or community that the file does not name
4 reactions and 2 genes.
The model file names no subsystems; reactions are grouped by the subsystem or pathway that their identifiers have in BiGG, VMH, KEGG or MetaCyc, so a group may be only a fragment of its pathway.

1. 5-methyltetrahydrofolate:NADP+ oxidoreductase (rxn00910_c0), EC 1.7.99.5
   NADP + 5-Methyltetrahydrofolate <=> H+ + 5-10-Methylenetetrahydrofolate + NADPH  (cytosol_0)
   Genes: kb|g.250091.CDS.845

2. 5-methyltetrahydrofolate:NAD+ oxidoreductase (rxn04954_c0), EC 1.5.1.20
   5-Methyltetrahydrofolate + NAD <=> H+ + NADH + 5-10-Methylenetetrahydrofolate  (cytosol_0)
   Genes: kb|g.250091.CDS.845

3. 5,10-methylenetetrahydrofolate:NADP+ oxidoreductase (rxn00907_c0), EC 1.5.1.5
   NADP + 5-10-Methylenetetrahydrofolate <=> 5-10-Methenyltetrahydrofolate + NADPH  (cytosol_0)
   Genes: kb|g.250091.CDS.847 and kb|g.250091.CDS.847

4. 5,10-Methenyltetrahydrofolate 5-hydrolase(decyclizing) (rxn01211_c0), EC 3.5.4.9
   H2O + 5-10-Methenyltetrahydrofolate <=> 10-Formyltetrahydrofolate + H+  (cytosol_0)
   Genes: kb|g.250091.CDS.847 and kb|g.250091.CDS.847

Genes: kb|g.250091.CDS.845, kb|g.250091.CDS.847